ModelinRefCondition_pre5 (SystemsBioinformatics/cbmpy): Alanine and Aspartate Metabolism
Organism: an organism or community that the file does not name
6 reactions.
The model file names no subsystems; reactions are grouped by the subsystem or pathway that their identifiers have in BiGG, VMH, KEGG or MetaCyc, so a group may be only a fragment of its pathway.

1. alanine racemase, EC 5.1.1.1
   L-Alanine <=> D-Alanine  (cytosol)

2. aspartate-semialdehyde dehydrogenase, irreversible
   H+ + NADPH + 4-Phospho-L-aspartate => NADP+ + Phosphate + L-Aspartate 4-semialdehyde  (cytosol)

3. L-asparaginase, EC 3.5.1.1, 3.5.1.38, 3.5.5.4
   H2O + L-Asparagine => L-Aspartate + Ammonium  (cytosol)

4. aspartate transaminase, EC 2.6.1.1
   2-Oxoglutarate + L-Aspartate <=> L-Glutamate + Oxaloacetate  (cytosol)

5. L-aspartate oxidase, EC 1.4.3.16, 1.4.3.2
   L-Aspartate + H2O + O2 => Ammonium + Oxaloacetate + Hydrogen peroxide  (cytosol)

6. asparagine synthase (glutamine-hydrolysing), EC 6.3.5.4
   ATP + H2O + L-Glutamine + L-Aspartate => H+ + Diphosphate + L-Glutamate + AMP + L-Asparagine  (cytosol)